Nicotinate and nicotinamide metabolism in an organism or community that the file does not name
Subsystem of modelSbo (franciscozorrilla/Chalmers-iGEM2018), a genome-scale metabolic model of an organism or community that the file does not name. It holds 26 reactions and 25 genes.

- CMP + H2O -> cytidine + phosphate in the cytoplasm. 5'-nucleotidase (CMP) (EC 3.1.3.-), encoded by KQC44070.1 or KQC44348.1. Included by getModelFromHomology
- H2O + IMP -> inosine + phosphate in the cytoplasm. 5'-nucleotidase (IMP) (EC 3.1.3.99), encoded by KQC41003.1. Included by getModelFromHomology
- inosine + phosphate <-> alpha-D-ribose 1-phosphate(2-) + hypoxanthine in the cytoplasm. inosine phosphorylase (EC 2.4.2.1), encoded by KQC42311.1. Included by getModelFromHomology
- guanosine + phosphate <-> alpha-D-ribose 1-phosphate(2-) + guanine in the cytoplasm. guanosine phosphorylase (EC 2.4.2.1), encoded by KQC42311.1. Included by getModelFromHomology
- H2O + UMP -> phosphate + uridine in the cytoplasm. 5'-nucleotidase (UMP) (EC 3.1.3.-), encoded by KQC44070.1 or KQC44348.1. Included by getModelFromHomology
- H2O + uridine -> D-ribose + uracil in the cytoplasm. uridine hydrolase (EC 3.2.2.3), encoded by KQC44600.1. Included by getModelFromHomology
- H2O + NAD -> AMP + 2 H+ + NMN in the peroxisome. NAD diphosphatase (EC 3.6.1.22), encoded by KQC43937.1. Included by getModelFromHomology
- ATP + NAD -> ADP + H+ + NADP(+) in the cytoplasm. NAD kinase (EC 2.7.1.23, 2.7.1.86), encoded by KQC40449.1 or KQC42933.1 or KQC44276.1. Included by getModelFromHomology
- H2O + NADP(+) + succinic semialdehyde -> 2 H+ + NADPH + succinate in the cytoplasm. succinate-semialdehyde dehydrogenase (NADP) (EC 1.2.1.16), encoded by KQC45425.1. Included by getModelFromHomology
- ATP + NAD -> ADP + H+ + NADP(+) in the mitochondrion. NAD kinase (EC 2.7.1.23, 2.7.1.86), encoded by KQC40449.1 or KQC42933.1 or KQC44276.1. Included by getModelFromHomology
- H2O + NAD -> ADP-ribose + H+ + nicotinamide in the nucleus. NAD nucleosidase nuclear (EC 3.5.1.-), encoded by KQC40608.1 or KQC41114.1 or KQC41200.1 or KQC44786.1 or KQC44999.1 or KQC45821.1. Included by getModelFromHomology
- ATP + deamido-NAD(+) + H2O + L-glutamine <-> AMP + diphosphate + H+ + L-glutamate + NAD in the nucleus. NAD synthase (EC 6.3.5.1), encoded by KQC43499.1. Included by getModelFromHomology
- ATP + NADH -> ADP + H+ + NADPH in the cytoplasm. NADH kinase (EC 2.7.1.23, 2.7.1.86), encoded by KQC40449.1 or KQC42933.1 or KQC44276.1. Included by getModelFromHomology
- ATP + NADH -> ADP + H+ + NADPH in the mitochondrion. NADH kinase mitochondrial (EC 2.7.1.23, 2.7.1.86), encoded by KQC40449.1 or KQC42933.1 or KQC44276.1. Included by getModelFromHomology
- H+ + nicotinate + PRPP -> diphosphate + nicotinic acid D-ribonucleotide in the mitochondrion. NAPRtase (EC 6.3.4.21), encoded by KQC40955.1. Included by getModelFromHomology
- ATP + H+ + NMN -> diphosphate + NAD in the nucleus. nicotinamide-nucleotide adenylyltransferase (EC 2.7.7.1, 2.7.7.18), encoded by KQC42409.1 or KQC43869.1. Included by getModelFromHomology
- 2 H+ + PRPP + quinolinate -> carbon dioxide + diphosphate + nicotinic acid D-ribonucleotide in the cytoplasm. nicotinate-nucleotide diphosphorylase (carboxylating) (EC 2.4.2.19), encoded by KQC44113.1. Included by getModelFromHomology
- ATP + H+ + nicotinic acid D-ribonucleotide -> deamido-NAD(+) + diphosphate in the cytoplasm. nicotinate-nucleotide adenylyltransferase (EC 2.7.7.1, 2.7.7.18), encoded by KQC42409.1 or KQC43869.1. Included by getModelFromHomology
- ATP + deamido-NAD(+) + H2O + L-glutamine -> AMP + diphosphate + H+ + L-glutamate + NAD in the cytoplasm. NAD synthase (EC 6.3.5.1), encoded by KQC43499.1. Included by getModelFromHomology
- 2 H+ + PRPP + quinolinate -> carbon dioxide + diphosphate + nicotinic acid D-ribonucleotide in the mitochondrion. nicotinate-nucleotide diphosphorylase (carboxylating) (EC 2.4.2.19), encoded by KQC44113.1. Included by getModelFromHomology
- nicotinamide ribose + phosphate -> alpha-D-ribose 1-phosphate(2-) + H+ + nicotinamide in the cytoplasm. purine-nucleoside phosphorylase (EC 2.4.2.1, 2.4.2.28, 3.2.2.3), encoded by KQC44600.1 and KQC42144.1 and KQC42311.1. Included by getModelFromHomology
- H2O + nicotinamide -> ammonium + nicotinate in the cytoplasm. nicotinamidase (EC 3.5.1.19), encoded by KQC43913.1. Included by getModelFromHomology
- H+ + nicotinate + PRPP -> diphosphate + nicotinic acid D-ribonucleotide in the cytoplasm. NAPRtase (EC 6.3.4.21), encoded by KQC40955.1. Included by getModelFromHomology
- guanosine + phosphate <-> alpha-D-ribose 1-phosphate(2-) + guanine in the mitochondrion. guanosine phosphorylase (EC 2.4.2.1), encoded by KQC42311.1. Included by getModelFromHomology
- ATP + nicotinamide ribose -> ADP + H+ + NMN in the cytoplasm. ribosylnicotinamide kinase (EC 2.7.1.173, 2.7.1.22), encoded by KQC41467.1. Included by getModelFromHomology
- ATP + H+ + NMN -> diphosphate + NAD in the cytoplasm. nicotinamide-nucleotide adenylyltransferase (EC 2.7.7.1, 2.7.7.18), encoded by KQC42409.1 or KQC43869.1 or KQC45303.1. Included by getModelFromHomology

Genes: KQC44070.1, KQC44348.1, KQC41003.1, KQC43937.1, KQC40449.1, KQC42933.1, KQC44276.1, KQC40608.1, KQC41114.1, KQC41200.1, KQC44786.1, KQC44999.1, KQC45821.1, KQC43499.1, KQC40955.1, KQC43913.1, KQC42409.1, KQC43869.1, KQC45303.1, KQC44113.1, KQC44600.1, KQC42144.1, KQC42311.1, KQC41467.1, KQC45425.1